Starch and sucrose metabolism in Clostridium sp 7 3 54FAA
Subsystem of AGORA2 Clostridium sp 7 3 54FAA, a genome-scale metabolic model of Clostridium sp 7 3 54FAA, version 2.01. It holds 9 reactions and 6 genes.

reaction | equation | compartment | EC | gene rule | PMID
Amylomaltase (maltotriose) | Maltose + maltotriose → D-glucose + Maltotetraose | cytosol | 2.4.1.25 | HMPREF1020_RS15930 | -
Amylomaltase (maltotetraose) | Maltose + Maltotetraose → D-glucose + maltopentaose | cytosol | 2.4.1.25 | HMPREF1020_RS15930 | -
Amylomaltase (maltopentaose) | Maltose + maltopentaose → D-glucose + Maltohexaose | cytosol | 2.4.1.25 | HMPREF1020_RS15930 | -
Amylomaltase (maltohexaose) | Maltose + Maltohexaose → D-glucose + maltoheptaose | cytosol | 2.4.1.25 | HMPREF1020_RS15930 | -
beta-fructofuranosidase | H2O + Sucrose 6-phosphate → D-Fructose + D-Glucose 6-phosphate | cytosol | 3.2.1.26 | HMPREF1020_RS15715 | -
glycogen synthase (ADPGlc) | ADP alpha-D-glucoside(2-) → ADP + Glycogen + H+ | cytosol | 2.4.1.21 | HMPREF1020_RS19030 | -
glycogen phosphorylase | Glycogen + phosphate → D-Glucose 1-phosphate | cytosol | - | HMPREF1020_RS05770 | -
Glucose-1-phosphate cytidylyltransferase (EC 2.7.7.33) | CTP + D-Glucose 1-phosphate + H+ ⇌ CDPglucose + Diphosphate | cytosol | 2.7.7.33 | HMPREF1020_RS13680 | -
Alpha-Glucosidase | H2O + Maltose → 2 D-glucose | cytosol | 3.2.1.20 | HMPREF1020_RS07500 | -

Genes: HMPREF1020_RS15930, HMPREF1020_RS15715, HMPREF1020_RS13680, HMPREF1020_RS05770, HMPREF1020_RS19030, HMPREF1020_RS07500